Ubiquinone and other terpenoid-quinone biosynthesis in [Clostridium] sp. CAG:389 (metagenomic species pangenome msp_1139)
Subsystem of Gut microbiome atlas model msp_1139, a genome-scale metabolic model of [Clostridium] sp. CAG:389 (metagenomic species pangenome msp_1139). It holds 3 reactions.
The model file names no subsystems; reactions are grouped by the subsystem or pathway that their identifiers have in BiGG, VMH, KEGG or MetaCyc, so a group may be only a fragment of its pathway.

1. L-Tyrosine:2-oxoglutarate aminotransferase (rxn00527), EC 2.6.1.1, 2.6.1.1, 2.6.1.9, 2.6.1.5, 2.6.1.57, 2.6.1.9
   2-Oxoglutarate + L-Tyrosine ⇌ L-Glutamate + p-hydroxyphenylpyruvate  (cytosol)

2. 4-Hydroxyphenylpyruvate:oxygen oxidoreductase (rxn01827), EC 1.13.11.27
   O2 + p-hydroxyphenylpyruvate → CO2 + Homogentisate  (cytosol)

3. 2-succinyl-5-enolpyruvyl-6-hydroxy-3-cyclohexene-1-carboxylate (rxn11702), EC 2.2.1.9
   2-Oxoglutarate + H+ + Isochorismate → CO2 + 2-Succinyl-5-enolpyruvyl-6-hydroxy-3-cyclohexene-1-carboxylate  (cytosol)